pair6_20-280REF (csiro/PLUM): Lipopolysaccharide Biosynthesis / Recycling
Organism: Pseudomonas aeruginosa PAO1
4 reactions and 2 genes.
The model file names no subsystems; reactions are grouped by the subsystem or pathway that their identifiers have in BiGG, VMH, KEGG or MetaCyc, so a group may be only a fragment of its pathway.

1. 3-deoxy-manno-octulosonate-8-phosphatase, EC 3.1.3.45
   H2O + 3-Deoxy-D-manno-octulosonate 8-phosphate => 3-Deoxy-D-manno-2-octulosonate + Phosphate  (cytosol)
   Genes: PA4458

2. ADP-D-glycero-D-manno-heptose epimerase, EC 5.1.3.20
   ADP-D-glycero-D-manno-heptose => ADP-L-glycero-D-manno-heptose  (cytosol)
   Genes: rfaD [PA3337] or rfaD [PA3337]

3. D-glycero-D-manno-heptose 7-phosphate kinase
   D-Glycero-D-manno-heptose 7-phosphate + ATP => D-Glycero-D-manno-heptose 1,7-bisphosphate + ADP + H+  (cytosol)

4. Glucosyltransferase I LPS core synthesis min
   Inner-core-oligosaccharide-lipid-A-E-coli min + UDPglucose => Glucosyl-inner-core-oligosaccharide-lipid-A min + H+ + UDP C9H11N2O12P2  (cytosol)